Metabolic pathways - Chromobacterium violaceum (part 7 of 8)
KEGG pathway cvi01100
Organism: Chromobacterium violaceum (Prokaryotes > Bacteria > Betaproteobacteria > Chromobacterium)
The steps and any description are KEGG's general ones. This genome's genes are matched to them by orthology.

[Further reactions]
* dAMP <=> Deoxyadenosine. dAMP + H2O <=> Deoxyadenosine + Orthophosphate (R02088, EC 3.1.3.5, 3.1.3.89). Catalysed by 5'-nucleotidase: CV_3083; 5'-nucleotidase: nagD; 5'/3'-nucleotidase: surE; 5'-nucleotidase: CV_0572; 5'-nucleotidase / UDP-sugar diphosphatase: ushA.
* Deoxyadenosine <=> Adenine. Deoxyadenosine + Orthophosphate <=> Adenine + 2-Deoxy-D-ribose 1-phosphate (R02557, EC 2.4.2.1). Catalysed by purine-nucleoside phosphorylase: deoD.
* ATP <=> dATP. ATP + Formate <=> dATP + CO2 + H2O (R11634, EC 1.1.98.6). Catalysed by ribonucleoside-triphosphate reductase (formate): nrdD.
* L-Methionine <=> L-Methionine S-oxide. L-Methionine + Thioredoxin disulfide + H2O <=> L-Methionine S-oxide + Thioredoxin (R02025, EC 1.8.4.14). Catalysed by L-methionine (R)-S-oxide reductase: CV_2004, CV_2363.
* Cob(I)yrinate a,c diamide <=> Adenosyl cobyrinate a,c diamide. Cob(I)yrinate a,c diamide + ATP <=> Adenosyl cobyrinate a,c diamide + Triphosphate (R05220, EC 2.5.1.17). Catalysed by cob(I)alamin adenosyltransferase: CV_2911; cob(I)alamin adenosyltransferase: btuR.
* 1-(5'-Phosphoribosyl)-5-amino-4-imidazolecarboxamide <=> 5-Amino-4-imidazolecarboxyamide. 1-(5'-Phosphoribosyl)-5-amino-4-imidazolecarboxamide + Diphosphate <=> 5-Amino-4-imidazolecarboxyamide + 5-Phospho-alpha-D-ribose 1-diphosphate (R04378, EC 2.4.2.7). Catalysed by adenine phosphoribosyltransferase: apt.
* Hypoxanthine <=> Deoxyinosine. Deoxyinosine + Orthophosphate <=> Hypoxanthine + 2-Deoxy-D-ribose 1-phosphate (R02748, EC 2.4.2.1). Catalysed by purine-nucleoside phosphorylase: deoD.
* IMP <=> Hypoxanthine. IMP + Diphosphate <=> Hypoxanthine + 5-Phospho-alpha-D-ribose 1-diphosphate (R01132, EC 2.4.2.8). Catalysed by hypoxanthine phosphoribosyltransferase: hpT.
* IMP <=> GMP. IMP + Ammonia + NADP+ <=> GMP + NADPH + H+ (R01134, EC 1.7.1.7). Catalysed by GMP reductase: CV_2922.
* Dimethylallyl diphosphate <=> tRNA containing 6-isopentenyladenosine. Dimethylallyl diphosphate + tRNA adenine <=> Diphosphate + tRNA containing 6-isopentenyladenosine (R01122, EC 2.5.1.75). Catalysed by tRNA dimethylallyltransferase: miaA (CV_3389).
* 3-Methyl-2-oxobutanoic acid <=> L-Valine. L-Valine + Pyruvate <=> 3-Methyl-2-oxobutanoic acid + L-Alanine (R01215, EC 2.6.1.66). Catalysed by alanine-synthesizing transaminase: CV_0995.
* 2-Oxobutanoate <=> Propanoyl-CoA. 2-Oxobutanoate + CoA <=> Propanoyl-CoA + Formate (R06987, EC 2.3.1.54). Catalysed by formate C-acetyltransferase: pflB.
* D-Fructose <=> D-Fructose 6-phosphate. ATP + D-Fructose <=> ADP + D-Fructose 6-phosphate (R00760, EC 2.7.1.4). Catalysed by fructokinase: pfkB (CV_1424).
* D-Fructose 1-phosphate <=> Glycerone phosphate. D-Fructose 1-phosphate <=> Glycerone phosphate + D-Glyceraldehyde (R02568, EC 4.1.2.13). Catalysed by fructose-bisphosphate aldolase, class II: agaY.
* D-Fructose 1-phosphate <=> D-Fructose 1,6-bisphosphate. ATP + D-Fructose 1-phosphate <=> ADP + D-Fructose 1,6-bisphosphate (R13203, EC 2.7.1.56). Catalysed by 1-phosphofructokinase: fruK (CV_3053).
* D-Mannose <=> D-Mannose 6-phosphate. Protein N(pi)-phospho-L-histidine + D-Mannose <=> Protein histidine + D-Mannose 6-phosphate (R02630, EC 2.7.1.191). Catalysed by mannose PTS system EIIA component: CV_0814.
* D-Fructose <=> D-Fructose 1-phosphate. Protein N(pi)-phospho-L-histidine + D-Fructose <=> Protein histidine + D-Fructose 1-phosphate (R03232, EC 2.7.1.202). Catalysed by fructose PTS system EIIBC or EIIC component: frwC (CV_2309), fruA (CV_3054).
* alpha-D-Glucose <=> beta-D-Glucose (R01602, EC 5.1.3.3). Catalysed by aldose 1-epimerase: galM.
* beta-D-Glucose <=> beta-D-Glucose 6-phosphate. ATP + beta-D-Glucose <=> ADP + beta-D-Glucose 6-phosphate (R01600, EC 2.7.1.2). Catalysed by glucokinase: glk.
* alpha-D-Glucose <=> Dextrin. Dextrin + H2O <=> D-Glucose + Dextrin (R01791, EC 3.2.1.3). Catalysed by glucoamylase: CV_3490.
* alpha-D-Glucose 6-phosphate <=> alpha-D-Glucose. Protein N(pi)-phospho-L-histidine + D-Glucose <=> Protein histidine + alpha-D-Glucose 6-phosphate (R02738, EC 2.7.1.199). Catalysed by glucose PTS system EIICB or EIICBA component: ptsG (CV_0979).
* CTP <=> CMP. CTP + H2O <=> CMP + Diphosphate (R00515, EC 3.6.1.-). Catalysed by nucleoside triphosphate pyrophosphatase: CV_0124.
* CMP <=> Cytidine. CMP + H2O <=> Cytidine + Orthophosphate (R00511, EC 3.1.3.5). Catalysed by 5'-nucleotidase: CV_3083; 5'-nucleotidase: nagD; 5'/3'-nucleotidase: surE; 5'-nucleotidase / UDP-sugar diphosphatase: ushA.
* Cytidine <=> Uridine. Cytidine + H2O <=> Uridine + Ammonia (R01878, EC 3.5.4.5). Catalysed by cytidine deaminase: cdd (CV_2570).
* CMP <=> Cytidine. ATP + Cytidine <=> ADP + CMP (R00513, EC 2.7.1.48). Catalysed by uridine kinase: udk (CV_1085).
* CMP <=> Cytidine. UTP + Cytidine <=> UDP + CMP (R00516). Catalysed by uridine kinase: udk.
* CMP <=> Cytidine. GTP + Cytidine <=> GDP + CMP (R00517, EC 2.7.1.48). Catalysed by uridine kinase: udk.
* CMP <=> Cytidine. dATP + Cytidine <=> dADP + CMP (R01548). Catalysed by uridine kinase: udk.
* CMP <=> Cytidine. dGTP + Cytidine <=> dGDP + CMP (R02091). Catalysed by uridine kinase: udk.
* CMP <=> Cytidine. dCTP + Cytidine <=> dCDP + CMP (R02371). Catalysed by uridine kinase: udk.
* CMP <=> Cytidine. dUTP + Cytidine <=> dUDP + CMP (R02372). Catalysed by uridine kinase: udk.
* CDP <=> CMP. ATP + CMP <=> ADP + CDP (R00512, EC 2.7.4.25). Catalysed by CMP/dCMP kinase: cmk (CV_3047).
* dCTP <=> dUTP. dCTP + H2O <=> dUTP + Ammonia (R02325, EC 3.5.4.13). Catalysed by dCTP deaminase: dcd (CV_3554).
* dUDP <=> dUMP. ATP + dUMP <=> ADP + dUDP (R02098, EC 2.7.4.9). Catalysed by dTMP kinase: tmk.
* dUTP <=> UTP. UTP + Formate <=> dUTP + CO2 + H2O (R11635, EC 1.1.98.6). Catalysed by ribonucleoside-triphosphate reductase (formate): nrdD.
* CTP <=> dCTP. CTP + Formate <=> dCTP + CO2 + H2O (R11636, EC 1.1.98.6). Catalysed by ribonucleoside-triphosphate reductase (formate): nrdD.
* D-Serine <=> Pyruvate. D-Serine <=> Pyruvate + Ammonia (R00221, EC 4.3.1.18). Catalysed by D-serine dehydratase: dsdA (CV_2648).
* L-Serine <=> Dehydroalanine. L-Serine <=> Dehydroalanine + H2O (R00590, EC 4.3.1.17). Catalysed by L-serine dehydratase: sdaA2, sdaA1.
* L-Serine <=> L-Cysteine. L-Serine + Hydrogen sulfide <=> L-Cysteine + H2O (R00891, EC 4.2.1.22). Catalysed by cystathionine beta-synthase: cysB2.
* L-Serine <=> 5,10-Methylenetetrahydromethanopterin. L-Serine + 5,6,7,8-Tetrahydromethanopterin <=> 5,10-Methylenetetrahydromethanopterin + Glycine + H2O (R09099, EC 2.1.2.1). Catalysed by glycine hydroxymethyltransferase: glyA.
* D-Glycerate <=> 2-Hydroxy-3-oxopropanoate. D-Glycerate + NAD+ <=> 2-Hydroxy-3-oxopropanoate + NADH + H+ (R01745, EC 1.1.1.60). Catalysed by 2-hydroxy-3-oxopropionate reductase: CV_3870.
* D-Glycerate <=> 2-Hydroxy-3-oxopropanoate. D-Glycerate + NADP+ <=> 2-Hydroxy-3-oxopropanoate + NADPH + H+ (R01747, EC 1.1.1.60). Catalysed by 2-hydroxy-3-oxopropionate reductase: CV_3870.
* Chitin <=> N-Acetyl-D-glucosamine. Chitin + H2O <=> N-Acetyl-D-glucosamine + Chitin (R01206, EC 3.2.1.14). Catalysed by chitinase: CV_1440, CV_2935, CV_3316, CV_4240.
* N-Acetyl-D-glucosamine <=> N-Acetyl-alpha-D-glucosamine 1-phosphate. N-Acetyl-D-glucosamine + ATP <=> N-Acetyl-alpha-D-glucosamine 1-phosphate + ADP (R08968, EC 2.7.1.162, 2.7.1.-). Catalysed by N-acetylmuramate 1-kinase: CV_4228.
* Chitosan <=> D-Glucosaminide. Chitosan + H2O <=> D-Glucosaminide + Chitosan (R02833, EC 3.2.1.132). Catalysed by chitosanase: CV_3931.
* Chitin <=> Chitobiose. Chitin + H2O <=> Chitobiose + Chitin (R02334, EC 3.2.1.14). Catalysed by chitinase: CV_1440, CV_2935, CV_3316, CV_4240.
* Chitobiose <=> N-Acetyl-D-glucosamine. Chitobiose + H2O <=> 2 N-Acetyl-D-glucosamine (R00022, EC 3.2.1.52). Catalysed by beta-N-acetylhexosaminidase: CV_0259, CV_2073; hexosaminidase: CV_1493.
* Uroporphyrinogen I <=> Coproporphyrinogen I. Uroporphyrinogen I <=> Coproporphyrinogen I + 4 CO2 (R04972, EC 4.1.1.37). Catalysed by uroporphyrinogen decarboxylase: hemE.
* Protoporphyrin <=> Magnesium protoporphyrin. ATP + Protoporphyrin + Magnesium cation + H2O <=> ADP + Orthophosphate + Magnesium protoporphyrin + 2 H+ (R03877, EC 6.6.1.1). Catalysed by magnesium chelatase subunit D: CV_1570.
* Heme <=> Heme O. Heme + H2O + trans,trans-Farnesyl diphosphate <=> Heme O + Diphosphate (R07411, EC 2.5.1.141). Catalysed by heme o synthase: ctaB (CV_0607), cyoE (CV_3992).
* Heme O <=> Heme A. Heme O + H2O + 2 Acceptor <=> Heme A + 2 Reduced acceptor (R07412, EC 1.17.99.9). Catalysed by heme a synthase: ctaA (CV_0606).
* Hydroxyproline <=> L-1-Pyrroline-3-hydroxy-5-carboxylate. Hydroxyproline + NAD+ <=> L-1-Pyrroline-3-hydroxy-5-carboxylate + NADH + H+ (R03291, EC 1.5.1.2). Catalysed by pyrroline-5-carboxylate reductase: proC.
* Hydroxyproline <=> L-1-Pyrroline-3-hydroxy-5-carboxylate. Hydroxyproline + NADP+ <=> L-1-Pyrroline-3-hydroxy-5-carboxylate + NADPH + H+ (R03293, EC 1.5.1.2). Catalysed by pyrroline-5-carboxylate reductase: proC.
* alpha-D-Ribose 1-phosphate <=> D-Ribose 5-phosphate (R01057, EC 5.4.2.2, 5.4.2.7). Catalysed by phosphopentomutase: deoB (CV_3699); phosphomannomutase / phosphoglucomutase: algC.
* UMP <=> UTP. UTP + H2O <=> UMP + Diphosphate (R00662, EC 3.6.1.-). Catalysed by nucleoside triphosphate pyrophosphatase: CV_0124; UTP pyrophosphatase: CV_0379.
* UMP <=> Uridine. UMP + H2O <=> Uridine + Orthophosphate (R00963, EC 3.1.3.5). Catalysed by 5'-nucleotidase: CV_3083; 5'-nucleotidase: nagD; 5'/3'-nucleotidase: surE; 5'-nucleotidase / UDP-sugar diphosphatase: ushA.
* UMP <=> Uracil. UMP + Diphosphate <=> Uracil + 5-Phospho-alpha-D-ribose 1-diphosphate (R00966, EC 2.4.2.9). Catalysed by uracil phosphoribosyltransferase: upp (CV_3621).
* UMP <=> Uridine. UTP + Uridine <=> UDP + UMP (R00967). Catalysed by uridine kinase: udk.
* UMP <=> Uridine. GTP + Uridine <=> GDP + UMP (R00968, EC 2.7.1.48). Catalysed by uridine kinase: udk.
* UMP <=> Uridine. ITP + Uridine <=> IDP + UMP (R00970). Catalysed by uridine kinase: udk.
* UMP <=> Uridine. dGTP + Uridine <=> dGDP + UMP (R01880). Catalysed by uridine kinase: udk.
* UMP <=> Uridine. dTTP + Uridine <=> dTDP + UMP (R02097). Catalysed by uridine kinase: udk.
* UMP <=> Uridine. dCTP + Uridine <=> dCDP + UMP (R02327). Catalysed by uridine kinase: udk.
* UMP <=> Uridine. dUTP + Uridine <=> dUDP + UMP (R02332). Catalysed by uridine kinase: udk.
* Thiamin diphosphate <=> Thiamin monophosphate. Thiamin diphosphate + H2O <=> Thiamin monophosphate + Orthophosphate (R00615, EC 3.6.1.-). Catalysed by ribosome biogenesis GTPase / thiamine phosphate phosphatase: CV_2079, CV_2365.
* Thiamin diphosphate <=> Thiamin triphosphate. Thiamin diphosphate + ADP <=> Thiamin triphosphate + AMP (R11319, EC 2.7.4.3). Catalysed by adenylate kinase: adk.
* 1-Phosphatidyl-D-myo-inositol <=> Inositol 1-phosphate. 1-Phosphatidyl-D-myo-inositol + H2O <=> Inositol 1-phosphate + 1,2-Diacyl-sn-glycerol (R03332, EC 3.1.4.3). Catalysed by phospholipase C: plcN (CV_0909).
* Inositol 1-phosphate <=> myo-Inositol. Inositol 1-phosphate + H2O <=> myo-Inositol + Orthophosphate (R01185, EC 3.1.3.25). Catalysed by myo-inositol-1(or 4)-monophosphatase: suhB2, suhB.
* Menaquinone <=> Menaquinol. Menaquinone + H+ + NADH <=> Menaquinol + NAD+ (R02964, EC 1.6.5.2). Catalysed by NAD(P)H dehydrogenase (quinone): wrbA (CV_0809), CV_2794.
* 2-Polyprenyl-6-methoxyphenol <=> 2-Polyprenyl-6-methoxy-1,4-benzoquinone. 2-Polyprenyl-6-methoxyphenol + Oxygen <=> 2-Polyprenyl-6-methoxy-1,4-benzoquinone + H2O (R08773, EC 1.14.13.-). Catalysed by 2-octaprenyl-6-methoxyphenol hydroxylase: ubiH.
* 2-Polyprenyl-6-methoxy-1,4-benzoquinone <=> 2-Polyprenyl-3-methyl-6-methoxy-1,4-benzoquinone. 2-Polyprenyl-6-methoxy-1,4-benzoquinone + S-Adenosyl-L-methionine <=> 2-Polyprenyl-3-methyl-6-methoxy-1,4-benzoquinone + S-Adenosyl-L-homocysteine (R08774). Catalysed by demethylmenaquinone methyltransferase / 2-methoxy-6-polyprenyl-1,4-benzoquinol methylase: ubiE.
* 2-Polyprenyl-3-methyl-6-methoxy-1,4-benzoquinone <=> 2-Polyprenyl-3-methyl-5-hydroxy-6-methoxy-1,4-benzoquinone. 2-Polyprenyl-3-methyl-6-methoxy-1,4-benzoquinone + Reduced acceptor + Oxygen <=> 2-Polyprenyl-3-methyl-5-hydroxy-6-methoxy-1,4-benzoquinone + Acceptor + H2O (R08775, EC 1.14.13.-). Catalysed by 3-demethoxyubiquinol 3-hydroxylase: ubiF; 3-demethoxyubiquinol 3-hydroxylase: CV_3371.
* Links Ubiquinol and Ubiquinone. 2 Ubiquinol + Oxygen + 4 H+ <=> 2 Ubiquinone + 2 H2O + 4 H+ (R11325, EC 7.1.1.7). Catalysed by cytochrome bd ubiquinol oxidase subunit I: cioA (CV_3658); cytochrome bd ubiquinol oxidase subunit II: cioB (CV_3657).
* Links Ubiquinol and Ubiquinone. 2 Ubiquinol + Oxygen + 8 H+ <=> 2 Ubiquinone + 2 H2O + 8 H+ (R11335, EC 7.1.1.3). Catalysed by cytochrome o ubiquinol oxidase subunit II: cyoA (CV_3996); cytochrome o ubiquinol oxidase subunit I: cyoB (CV_3995).
* meso-2,6-Diaminoheptanedioate <=> UDP-N-acetylmuramoyl-L-alanyl-gamma-D-glutamyl-meso-2,6-diaminopimelate. ATP + UDP-N-acetylmuramoyl-L-alanyl-D-glutamate + meso-2,6-Diaminoheptanedioate <=> ADP + Orthophosphate + UDP-N-acetylmuramoyl-L-alanyl-gamma-D-glutamyl-meso-2,6-diaminopimelate (R02788, EC 6.3.2.13). Catalysed by UDP-N-acetylmuramoyl-L-alanyl-D-glutamate--2,6-diaminopimelate ligase: murE (CV_4348).
* UDP-N-acetylmuramoyl-L-alanyl-gamma-D-glutamyl-meso-2,6-diaminopimelate <=> UDP-N-acetylmuramoyl-L-alanyl-D-glutamyl-6-carboxy-L-lysyl-D-alanyl-D-alanine. ATP + UDP-N-acetylmuramoyl-L-alanyl-gamma-D-glutamyl-meso-2,6-diaminopimelate + D-Alanyl-D-alanine <=> ADP + Orthophosphate + UDP-N-acetylmuramoyl-L-alanyl-D-glutamyl-6-carboxy-L-lysyl-D-alanyl-D-alanine (R04617, EC 6.3.2.10). Catalysed by UDP-N-acetylmuramoyl-tripeptide--D-alanyl-D-alanine ligase: murF (CV_4347).
* UDP-N-acetylmuramoyl-L-alanyl-D-glutamyl-6-carboxy-L-lysyl-D-alanyl-D-alanine <=> Undecaprenyl-diphospho-N-acetylmuramoyl-L-alanyl-D-glutamyl-meso-2,6-diaminopimeloyl-D-alanyl-D-alanine. UDP-N-acetylmuramoyl-L-alanyl-D-glutamyl-6-carboxy-L-lysyl-D-alanyl-D-alanine + di-trans,poly-cis-Undecaprenyl phosphate <=> UMP + Undecaprenyl-diphospho-N-acetylmuramoyl-L-alanyl-D-glutamyl-meso-2,6-diaminopimeloyl-D-alanyl-D-alanine (R05630, EC 2.7.8.13). Catalysed by phospho-N-acetylmuramoyl-pentapeptide-transferase: mraY (CV_4346).
* Undecaprenyl-diphospho-N-acetylmuramoyl-L-alanyl-D-glutamyl-meso-2,6-diaminopimeloyl-D-alanyl-D-alanine <=> Undecaprenyl-diphospho-N-acetylmuramoyl-(N-acetylglucosamine)-L-alanyl-D-glutamyl-meso-2,6-diaminopimeloyl-D-alanyl-D-alanine. Undecaprenyl-diphospho-N-acetylmuramoyl-L-alanyl-D-glutamyl-meso-2,6-diaminopimeloyl-D-alanyl-D-alanine + UDP-N-acetyl-alpha-D-glucosamine <=> Undecaprenyl-diphospho-N-acetylmuramoyl-(N-acetylglucosamine)-L-alanyl-D-glutamyl-meso-2,6-diaminopimeloyl-D-alanyl-D-alanine + UDP (R05032, EC 2.4.1.227). Catalysed by UDP-N-acetylglucosamine--N-acetylmuramyl-(pentapeptide) pyrophosphoryl-undecaprenol N-acetylglucosamine transferase: murG (CV_4343).
* alpha,alpha'-Trehalose 6-phosphate <=> D-Glucose. H2O + alpha,alpha'-Trehalose 6-phosphate <=> D-Glucose + D-Glucose 6-phosphate (R00837, EC 3.2.1.93). Catalysed by trehalose-6-phosphate hydrolase: treC (CV_3299).
* UDP-glucose <=> Cellulose. UDP-glucose + Cellulose <=> UDP + Cellulose (R02889, EC 2.4.1.12). Catalysed by cellulose synthase (UDP-forming): bscA (CV_2678).
* O-Succinyl-L-homoserine <=> L-Homocysteine. O-Succinyl-L-homoserine + Hydrogen sulfide <=> L-Homocysteine + Succinate (R01288, EC 2.5.1.-). Catalysed by O-succinylhomoserine sulfhydrylase: metZ (CV_2725).
* 3-Hydroxyanthranilate <=> Cinnavalininate. 2 3-Hydroxyanthranilate + 4 Oxygen <=> Cinnavalininate + 2 Superoxide + 2 Hydrogen peroxide + 2 H+ (R02670, EC 1.11.1.6). Catalysed by catalase: katE (CV_3549).
* Nicotinate D-ribonucleotide <=> Nicotinate. Nicotinate D-ribonucleotide + Diphosphate + ADP + Orthophosphate <=> Nicotinate + 5-Phospho-alpha-D-ribose 1-diphosphate + ATP + H2O + H+ (R01724, EC 6.3.4.21). Catalysed by nicotinate phosphoribosyltransferase: pncB (CV_3422).
* Nicotinate <=> Nicotinamide. Nicotinamide + H2O <=> Nicotinate + Ammonia (R01268, EC 3.5.1.19). Catalysed by nicotinamidase/pyrazinamidase: pncA (CV_1264).
* Nicotinate D-ribonucleotide <=> Deamino-NAD+. Deamino-NAD+ + H2O <=> AMP + Nicotinate D-ribonucleotide (R03004, EC 3.6.1.22). Catalysed by NAD+ diphosphatase: CV_2905.
* Nicotinate D-ribonucleotide <=> Nicotinate D-ribonucleoside. Nicotinate D-ribonucleotide + H2O <=> Nicotinate D-ribonucleoside + Orthophosphate (R03346, EC 3.1.3.5). Catalysed by 5'-nucleotidase: CV_3083; 5'-nucleotidase: nagD; 5'/3'-nucleotidase: surE; 5'-nucleotidase / UDP-sugar diphosphatase: ushA.
* Nicotinate D-ribonucleoside <=> Nicotinate. Nicotinate D-ribonucleoside + Orthophosphate <=> Nicotinate + alpha-D-Ribose 1-phosphate + H+ (R02295, EC 2.4.2.1). Catalysed by purine-nucleoside phosphorylase: deoD.
* NAD+ <=> NADP+. ATP + NAD+ <=> ADP + NADP+ (R00104, EC 2.7.1.23). Catalysed by NAD+ kinase: CV_2322.
* NAD+ <=> Nicotinamide. NAD+ + Histone N6-acetyl-L-lysine + H2O <=> Nicotinamide + Histone-L-lysine + O-Acetyl-ADP-ribose + H+ (R10633, EC 2.3.1.286). Catalysed by NAD-dependent protein deacetylase/lipoamidase: sir2 (CV_0294).
* NAD+ <=> Nicotinamide. NAD+ + Protein N6-acetyl-L-lysine + H2O <=> Nicotinamide + Protein lysine + O-Acetyl-ADP-ribose + H+ (R10634, EC 2.3.1.286). Catalysed by NAD-dependent protein deacetylase/lipoamidase: sir2.
* NAD+ <=> NADP+. NADPH + NAD+ + H+ <=> NADP+ + NADH + H+ (R13176, EC 7.1.1.1). Catalysed by proton-translocating NAD(P)+ transhydrogenase subunit alpha: CV_0100, pntA (CV_0101); proton-translocating NAD(P)+ transhydrogenase subunit beta: pntB (CV_0099).
* dGDP <=> dGTP. dGTP + Pyruvate <=> dGDP + Phosphoenolpyruvate (R01858, EC 2.7.1.40). Catalysed by pyruvate kinase: pykF.
* dGDP <=> dGMP. ATP + dGMP <=> ADP + dGDP (R02090, EC 2.7.4.8). Catalysed by guanylate kinase: gmk.
* dCDP <=> dCMP. ATP + dCMP <=> ADP + dCDP (R01665, EC 2.7.4.25). Catalysed by CMP/dCMP kinase: cmk.
* L-Alanine <=> Pyruvate. L-Alanine + NAD+ + H2O <=> Pyruvate + Ammonia + NADH + H+ (R00396, EC 1.4.1.1). Catalysed by alanine dehydrogenase: ald (CV_2022).
* L-Alanine <=> D-Alanine (R00401, EC 5.1.1.1). Catalysed by alanine racemase: alr (CV_1915), dadB (CV_3793).
* Formate <=> CO2. Formate + NAD+ <=> H+ + CO2 + NADH (R00519, EC 1.17.1.9). Catalysed by formate dehydrogenase major subunit: fdnG (CV_3839); formate dehydrogenase iron-sulfur subunit: fdoH (CV_3840); formate dehydrogenase subunit gamma: fdoI (CV_3841).
* L-Citrulline <=> L-Arginine. L-Arginine + H2O <=> L-Citrulline + Ammonia (R00552, EC 3.5.3.6). Catalysed by arginine deiminase: arcA (CV_3782).
* Indole <=> L-Tryptophan. L-Tryptophan + H2O <=> Indole + Pyruvate + Ammonia (R00673, EC 4.1.99.1). Catalysed by tryptophanase: tnaA (CV_1163).
* Indole <=> L-Tryptophan. L-Serine + Indole <=> L-Tryptophan + H2O (R00674, EC 4.2.1.20). Catalysed by tryptophan synthase alpha chain: trpA; tryptophan synthase beta chain: trpB.
* Pyridoxal phosphate <=> Pyridoxamine phosphate. Pyridoxamine phosphate + H2O + Oxygen <=> Pyridoxal phosphate + Ammonia + Hydrogen peroxide (R00277, EC 1.4.3.5). Catalysed by pyridoxamine 5'-phosphate oxidase: pdxH.
* D-Gluconic acid <=> 6-Phospho-D-gluconate. ATP + D-Gluconic acid <=> ADP + 6-Phospho-D-gluconate (R01737, EC 2.7.1.12). Catalysed by gluconokinase: gntV (CV_2957).
* O-Phospho-L-serine <=> L-Cysteine. O-Phospho-L-serine + Hydrogen sulfide <=> L-Cysteine + Orthophosphate (R07274, EC 2.5.1.47). Catalysed by cysteine synthase: cysK, CV_3597.
* Thymine <=> Thymidine. Thymidine + Orthophosphate <=> Thymine + 2-Deoxy-D-ribose 1-phosphate (R01570, EC 2.4.2.4). Catalysed by thymidine phosphorylase: deoA (CV_3700).
* Thymidine <=> dTMP. ATP + Thymidine <=> ADP + dTMP (R01567, EC 2.7.1.21). Catalysed by thymidine kinase: tdk (CV_2342).
* dTTP <=> dTMP. dTTP + H2O <=> dTMP + Diphosphate (R11323, EC 3.6.1.-). Catalysed by nucleoside triphosphate pyrophosphatase: CV_0124.
* Thymidine <=> dTMP. dTMP + H2O <=> Thymidine + Orthophosphate (R01569, EC 3.1.3.5, 3.1.3.89). Catalysed by 5'-nucleotidase: CV_3083; 5'-nucleotidase: nagD; 5'/3'-nucleotidase: surE; 5'-nucleotidase: CV_0572; 5'-nucleotidase / UDP-sugar diphosphatase: ushA.
* 7,8-Diaminononanoate <=> 8-Amino-7-(carboxyamino)nonanoate. 7,8-Diaminononanoate + CO2 <=> 8-Amino-7-(carboxyamino)nonanoate (R12933, EC 6.3.3.3). Catalysed by dethiobiotin synthetase: bioD.
* 3-Hydroxypimeloyl-CoA <=> 3-Oxopimeloyl-CoA. 3-Hydroxypimeloyl-CoA + NAD+ <=> 3-Oxopimeloyl-CoA + NADH + H+ (R05305, EC 1.1.1.35). Catalysed by 3-hydroxyacyl-CoA dehydrogenase: fadB.
* 3-Oxopimeloyl-CoA <=> Glutaryl-CoA. 3-Oxopimeloyl-CoA + CoA <=> Glutaryl-CoA + Acetyl-CoA (R05586, EC 2.3.1.16). Catalysed by acetyl-CoA acyltransferase: fadA.
* Biotin <=> Biotinyl-5'-AMP. ATP + Biotin <=> Diphosphate + Biotinyl-5'-AMP (R01074, EC 6.3.4.15). Catalysed by BirA family transcriptional regulator, biotin operon repressor / biotin---[acetyl-CoA-carboxylase] ligase: birA (CV_0486).
* Biotinyl-5'-AMP <=> Holo-[carboxylase]. Biotinyl-5'-AMP + Apo-[carboxylase] <=> AMP + Holo-[carboxylase] (R05145, EC 6.3.4.15). Catalysed by BirA family transcriptional regulator, biotin operon repressor / biotin---[acetyl-CoA-carboxylase] ligase: birA.
* HCO3- <=> CO2. HCO3- + H+ <=> CO2 + H2O (R10092, EC 4.2.1.1). Catalysed by carbonic anhydrase: CV_0520, cynT (CV_1881).
* Starch <=> alpha-D-Glucose. Starch + H2O <=> D-Glucose + Starch (R01790, EC 3.2.1.3). Catalysed by glucoamylase: CV_3490.
* S-Adenosyl-L-homocysteine <=> S-Inosyl-L-homocysteine. S-Adenosyl-L-homocysteine + H2O <=> S-Inosyl-L-homocysteine + Ammonia (R00193, EC 3.5.4.28). Catalysed by 5-methylthioadenosine/S-adenosylhomocysteine deaminase: CV_1032.
* 7,8-Dihydrobiopterin <=> Biopterin. 7,8-Dihydrobiopterin + NADP+ <=> Biopterin + NADPH + H+ (R12644, EC 1.5.1.33). Catalysed by pteridine reductase: CV_4132.
* Tetrahydrobiopterin <=> Biopterin. Tetrahydrobiopterin + 2 NADP+ <=> Biopterin + 2 NADPH + 2 H+ (R01812, EC 1.5.1.33). Catalysed by pteridine reductase: CV_4132.
* Tetrahydrobiopterin <=> 4a-Hydroxytetrahydrobiopterin. L-Phenylalanine + Tetrahydrobiopterin + Oxygen <=> L-Tyrosine + 4a-Hydroxytetrahydrobiopterin (R07211, EC 1.14.16.1). Catalysed by phenylalanine-4-hydroxylase: phhA.
* 4a-Hydroxytetrahydrobiopterin <=> Dihydrobiopterin. 4a-Hydroxytetrahydrobiopterin <=> Dihydrobiopterin + H2O (R04734, EC 4.2.1.96). Catalysed by 4a-hydroxytetrahydrobiopterin dehydratase: CV_2366.
* Tetrahydrobiopterin <=> 7,8-Dihydrobiopterin. Tetrahydrobiopterin + NADP+ <=> 7,8-Dihydrobiopterin + NADPH + H+ (R11765, EC 1.5.1.3, 1.5.1.33). Catalysed by dihydrofolate reductase: folA; pteridine reductase: CV_4132.
* O-Acetyl-L-serine <=> S-Sulfo-L-cysteine. O-Acetyl-L-serine + Thiosulfate <=> S-Sulfo-L-cysteine + Acetate (R03132, EC 2.5.1.144). Catalysed by S-sulfo-L-cysteine synthase (O-acetyl-L-serine-dependent): cysM (CV_3025).
* N-Acylsphingosine <=> Sphingomyelin. Sphingomyelin + H2O <=> N-Acylsphingosine + Choline phosphate (R02541, EC 3.1.4.12). Catalysed by sphingomyelin phosphodiesterase: CV_3275.
* Reduced FMN <=> FMN. Reduced FMN + NADP+ <=> FMN + NADPH + H+ (R05706, EC 1.5.1.39). Catalysed by FMN reductase [NAD(P)H]: nfsA.
* Reduced FMN <=> Dimethylbenzimidazole. Reduced FMN + Oxygen <=> Dimethylbenzimidazole + D-Erythrose 4-phosphate + H2O (R09083, EC 1.13.11.79). Catalysed by 5,6-dimethylbenzimidazole synthase: CV_1555.
* Reduced FMN <=> Prenylated FMNH2. Dimethylallyl phosphate + Reduced FMN <=> Prenylated FMNH2 + Orthophosphate (R11225, EC 2.5.1.129). Catalysed by flavin prenyltransferase: ubiX.
* S-(Hydroxymethyl)glutathione <=> S-Formylglutathione. S-(Hydroxymethyl)glutathione + NAD+ <=> S-Formylglutathione + NADH + H+ (R06983, EC 1.1.1.284). Catalysed by S-(hydroxymethyl)glutathione dehydrogenase / alcohol dehydrogenase: adhC.
* S-Formylglutathione <=> Formate. S-Formylglutathione + H2O <=> Formate + Glutathione (R00527, EC 3.1.2.12). Catalysed by S-formylglutathione hydrolase: CV_0739.
* Molybdoenzyme molybdenum cofactor <=> Guanylyl molybdenum cofactor. Molybdoenzyme molybdenum cofactor + GTP <=> Guanylyl molybdenum cofactor + Diphosphate (R11581, EC 2.7.7.77). Catalysed by molybdenum cofactor guanylyltransferase: mobA (CV_1625).
* Protodeoxyviolaceinic acid <=> Protoviolaceinic acid. Protodeoxyviolaceinic acid + NADH + H+ + Oxygen <=> Protoviolaceinic acid + NAD+ + H2O (R11158, EC 1.14.13.217). Catalysed by protodeoxyviolaceinate monooxygenase: vioD.
* Protoviolaceinic acid <=> Violaceinic acid. Protoviolaceinic acid + Oxygen + NADH + H+ <=> Violaceinic acid + NAD+ + H2O (R11373, EC 1.14.13.224). Catalysed by violacein synthase: vioC.
* Dopamine <=> 3-Methoxytyramine. S-Adenosyl-L-methionine + Dopamine <=> S-Adenosyl-L-homocysteine + 3-Methoxytyramine (R04301, EC 2.1.1.6). Catalysed by catechol O-methyltransferase: mdmC (CV_0193).
* Homovanillate <=> 3,4-Dihydroxyphenylacetate. S-Adenosyl-L-methionine + 3,4-Dihydroxyphenylacetate <=> S-Adenosyl-L-homocysteine + Homovanillate (R03304, EC 2.1.1.6). Catalysed by catechol O-methyltransferase: mdmC.
* 5-Oxoproline <=> L-Glutamate. ATP + 5-Oxoproline + 2 H2O <=> ADP + Orthophosphate + L-Glutamate (R00251, EC 3.5.2.9). Catalysed by 5-oxoprolinase (ATP-hydrolysing) subunit A: CV_3173; 5-oxoprolinase (ATP-hydrolysing) subunit B: CV_3170; 5-oxoprolinase (ATP-hydrolysing) subunit C: CV_3172.
* Propanoate <=> Propanoyl-CoA. ATP + Propanoate + CoA <=> AMP + Diphosphate + Propanoyl-CoA (R00925, EC 6.2.1.1). Catalysed by acetyl-CoA synthetase: acsA.
* Propanoate <=> Propanoyl phosphate. ATP + Propanoate <=> ADP + Propanoyl phosphate (R01353, EC 2.7.2.1). Catalysed by acetate kinase: ackA, CV_3745.
* D-Tagatose 6-phosphate <=> D-Tagatose 1,6-bisphosphate. D-Tagatose 6-phosphate + ATP <=> D-Tagatose 1,6-bisphosphate + ADP (R03236, EC 2.7.1.11). Catalysed by ATP-dependent phosphofructokinase / diphosphate-dependent phosphofructokinase: pfkA.
* myo-Inositol 4-phosphate <=> myo-Inositol. myo-Inositol 4-phosphate + H2O <=> myo-Inositol + Orthophosphate (R01186, EC 3.1.3.25). Catalysed by myo-inositol-1(or 4)-monophosphatase: suhB2, suhB.
* Agmatine <=> N-Carbamoylputrescine. Agmatine + H2O <=> N-Carbamoylputrescine + Ammonia (R01416, EC 3.5.3.12). Catalysed by agmatine deiminase: CV_3258.
* Putrescine <=> 4-Aminobutyraldehyde. Putrescine + Pyruvate <=> 4-Aminobutyraldehyde + L-Alanine (R08714, EC 2.6.1.113). Catalysed by putrescine---pyruvate transaminase: CV_2025.
* Spermidine <=> 1,3-Diaminopropane + 4-Aminobutyraldehyde. Spermidine + Oxygen + H2O <=> 1,3-Diaminopropane + 4-Aminobutyraldehyde + Hydrogen peroxide (R01914, EC 1.5.99.6). Catalysed by spermidine dehydrogenase: CV_3055.
* Spermidine <=> 1,3-Diaminopropane + 4-Aminobutyraldehyde. Spermidine + Acceptor + H2O <=> 1,3-Diaminopropane + 4-Aminobutyraldehyde + Reduced acceptor (R01915, EC 1.5.99.6). Catalysed by spermidine dehydrogenase: CV_3055.
* L-Adrenaline <=> L-Metanephrine. S-Adenosyl-L-methionine + L-Adrenaline <=> S-Adenosyl-L-homocysteine + L-Metanephrine (R02920, EC 2.1.1.6). Catalysed by catechol O-methyltransferase: mdmC.
* 3,4-Dihydroxymandelaldehyde <=> 3,4-Dihydroxyphenylethyleneglycol. 3,4-Dihydroxyphenylethyleneglycol + NAD+ <=> 3,4-Dihydroxymandelaldehyde + NADH + H+ (R04880, EC 1.1.1.1). Catalysed by S-(hydroxymethyl)glutathione dehydrogenase / alcohol dehydrogenase: adhC; acetaldehyde dehydrogenase / alcohol dehydrogenase: adhE; alcohol dehydrogenase: CV_2728.
* 3,4-Dihydroxyphenylethyleneglycol <=> 3-Methoxy-4-hydroxyphenylethyleneglycol. S-Adenosyl-L-methionine + 3,4-Dihydroxyphenylethyleneglycol <=> S-Adenosyl-L-homocysteine + 3-Methoxy-4-hydroxyphenylethyleneglycol (R04881, EC 2.1.1.6). Catalysed by catechol O-methyltransferase: mdmC.
* 3,4-Dihydroxymandelate <=> 3-Methoxy-4-hydroxymandelate. S-Adenosyl-L-methionine + 3,4-Dihydroxymandelate <=> S-Adenosyl-L-homocysteine + 3-Methoxy-4-hydroxymandelate (R04887, EC 2.1.1.6). Catalysed by catechol O-methyltransferase: mdmC.
* L-Noradrenaline <=> L-Normetanephrine. S-Adenosyl-L-methionine + L-Noradrenaline <=> S-Adenosyl-L-homocysteine + L-Normetanephrine (R02534, EC 2.1.1.6). Catalysed by catechol O-methyltransferase: mdmC.
* L-Glutamate 5-semialdehyde <=> L-Glutamate. L-Glutamate 5-semialdehyde + NAD+ + H2O <=> L-Glutamate + NADH + H+ (R00245, EC 1.2.1.88). Catalysed by RHH-type transcriptional regulator, proline utilization regulon repressor / proline dehydrogenase / delta 1-pyrroline-5-carboxylate dehydrogenase: putA.
* 3'-Phosphoadenylyl sulfate <=> Adenylyl sulfate. 3'-Phosphoadenylyl sulfate + H2O <=> Adenylyl sulfate + Orthophosphate (R00508, EC 3.1.3.7). Catalysed by 3'(2'), 5'-bisphosphate nucleotidase: cysQ (CV_1577).
* sn-Glycerol 3-phosphate <=> Glycerone phosphate. sn-Glycerol 3-phosphate + NAD+ <=> Glycerone phosphate + NADH + H+ (R00842, EC 1.1.1.94). Catalysed by glycerol-3-phosphate dehydrogenase (NAD(P)+): gpsA (CV_1129).
* sn-Glycerol 3-phosphate <=> Glycerone phosphate. sn-Glycerol 3-phosphate + NADP+ <=> Glycerone phosphate + NADPH + H+ (R00844, EC 1.1.1.94). Catalysed by glycerol-3-phosphate dehydrogenase (NAD(P)+): gpsA.
* sn-Glycerol 3-phosphate <=> Glycerol. ATP + Glycerol <=> ADP + sn-Glycerol 3-phosphate (R00847, EC 2.7.1.30). Catalysed by glycerol kinase: glpK (CV_0251).
